pcSecPichia_NG (edkerk/pcSecYeastSpecies): Reactions with no subsystem (part 2 of 116)
Organism: Komagataella phaffii GS115
18053 reactions and 849 genes.

222. deoxyadenylate kinase
   ADP + dADP => ATP + dAMP  (cytoplasm)
   Genes: PAS_chr3_0257

223. deoxyadenylate kinase
   ATP + dAMP => ADP + dADP  (cytoplasm)
   Genes: PAS_chr3_0257

224. nucleoside-diphosphate kinase (ATP:dADP)
   ATP + dADP => ADP + dATP  (cytoplasm)
   Genes: PAS_chr2-2_0059

225. guanylate kinase (GMP:ATP)
   ATP + GMP => ADP + GDP  (cytoplasm)
   Genes: PAS_chr2-2_0219

226. thioredoxin reductase (NADPH)
   H+ + NADPH + Oxidized thioredoxin => NADP + Reduced thioredoxin  (cytoplasm)
   Genes: PAS_chr4_0284

227. ribonucleoside-triphosphate reductase (GTP)
   GTP + Reduced thioredoxin => H2O + dGTP + Oxidized thioredoxin  (cytoplasm)
   Genes: PAS_chr4_0284

228. nucleoside-triphosphatase (dGTP)
   H2O + dGTP => H+ + Phosphate + dGDP  (cytoplasm)
   Genes: PAS_chr1-1_0063

229. deoxyguanylate kinase (dGMP:ATP)
   ADP + dGDP => ATP + dGMP  (cytoplasm)
   Genes: PAS_chr2-2_0219

230. deoxyguanylate kinase (dGMP:ATP)
   ATP + dGMP => ADP + dGDP  (cytoplasm)
   Genes: PAS_chr2-2_0219

231. nucleoside-diphosphate kinase (ATP:dGDP)
   ATP + dGDP => ADP + dGTP  (cytoplasm)
   Genes: PAS_chr2-2_0059

232. Nucleoside triphosphate pyrophosphorylase (dgtp)
   H2O + dGTP => Diphosphate + H+ + dGMP  (cytoplasm)
   Genes: PAS_chr3_1255

233. nucleoside-diphosphate kinase (ATP:dGDP)
   ADP + dGTP => ATP + dGDP  (cytoplasm)
   Genes: PAS_chr2-2_0059

234. nucleoside-diphosphate kinase (ATP:dGDP)
   ATP + dGDP => ADP + dGTP  (cytoplasm)
   Genes: PAS_chr2-1_0769

235. nucleoside-diphosphate kinase (ATP:dGDP)
   ADP + dGTP => ATP + dGDP  (cytoplasm)
   Genes: PAS_chr2-1_0769

236. ribonucleoside-triphosphate reductase (CTP)
   CTP + Reduced thioredoxin => H2O + Oxidized thioredoxin + dCTP  (cytoplasm)
   Genes: PAS_chr4_0284

237. ribonucleoside-triphosphate reductase (UTP)
   UTP + Reduced thioredoxin => H2O + Oxidized thioredoxin + dUTP  (cytoplasm)
   Genes: PAS_chr4_0284

238. hydrogen peroxide reductase (thioredoxin)
   H2O2 + Reduced thioredoxin => 2 H2O + Oxidized thioredoxin  (cytoplasm)
   Genes: PAS_chr2-2_0220

239. hydrogen peroxide reductase (thioredoxin)
   H2O2 + Reduced thioredoxin => 2 H2O + Oxidized thioredoxin  (cytoplasm)
   Genes: PAS_chr4_0284

240. phosphoadenylyl-sulfate reductase (thioredoxin)
   3'-Phosphoadenylyl sulfate + Reduced thioredoxin => 2 H+ + Adenosine 3',5'-bisphosphate + Sulfite + Oxidized thioredoxin  (cytoplasm)
   Genes: PAS_chr4_0284

241. 3',5'-bisphosphate nucleotidase
   H2O + Adenosine 3',5'-bisphosphate => Phosphate + AMP  (cytoplasm)
   Genes: PAS_chr2-1_0547

242. Hydrogen-sulfide:ferredoxin oxidoreductase
   8 H+ + 6 Reduced ferredoxin + Sulfite => 3 H2O + 6 Oxidized ferredoxin + Hydrogen sulfide  (cytoplasm)

243. frdo
   2 Oxidized ferredoxin + NADPH => H+ + 2 Reduced ferredoxin + NADP  (cytoplasm)
   Genes: PAS_chr3_0058

244. frdo
   H+ + 2 Reduced ferredoxin + NADP => 2 Oxidized ferredoxin + NADPH  (cytoplasm)
   Genes: PAS_chr3_0058

245. L-glutamate:ferredoxin oxidoreductase (transaminating)
   2 H+ + 2-Oxoglutarate + L-Glutamine + 2 Reduced ferredoxin => 2 L-Glutamate + 2 Oxidized ferredoxin  (cytoplasm)
   Genes: PAS_chr3_1024

246. histidinol-phosphate transaminase
   L-Glutamate + 3-(Imidazol-4-yl)-2-oxopropyl phosphate => 2-Oxoglutarate + L-Histidinol phosphate  (cytoplasm)
   Genes: PAS_chr2-1_0684

247. 4-Trimethylammoniobutanoate,2-oxoglutarate:oxygen oxidoreductase (3-hydroxylating)
   2-Oxoglutarate + Oxygen + 4-Trimethylammoniobutanoate => CO2 + Succinate + Carnitine  (cytoplasm)
   Genes: PAS_chr1-1_0127

248. carnitine O-acetyltransferase
   Acetyl-CoA + Carnitine => CoA + O-Acetylcarnitine  (cytoplasm)
   Genes: PAS_chr1-4_0074

249. carnitine O-acetyltransferase
   CoA + O-Acetylcarnitine => Acetyl-CoA + Carnitine  (cytoplasm)
   Genes: PAS_chr1-4_0074

250. acetyl-CoA carboxylase, reversible reaction
   ATP + Acetyl-CoA + Bicarbonate => H+ + Phosphate + ADP + Malonyl-CoA  (cytoplasm)
   Genes: PAS_chr1-4_0249

251. acetyl-CoA carboxylase, reversible reaction
   H+ + Phosphate + ADP + Malonyl-CoA => ATP + Acetyl-CoA + Bicarbonate  (cytoplasm)
   Genes: PAS_chr1-4_0249

252. N-acetylglucosamine-6-phosphate synthase
   Acetyl-CoA + D-Glucosamine 6-phosphate => H+ + CoA + N-Acetyl-D-glucosamine 6-phosphate  (cytoplasm)
   Genes: PAS_chr4_0060

253. N-acetylglucosamine-6-phosphate synthase
   H+ + CoA + N-Acetyl-D-glucosamine 6-phosphate => Acetyl-CoA + D-Glucosamine 6-phosphate  (cytoplasm)
   Genes: PAS_chr4_0060

254. Acetyl-CoA ACP transacylase
   Acetyl-CoA + acyl carrier protein => CoA + Acetyl-ACP  (cytoplasm)
   Genes: PAS_chr1-1_0008 and PAS_chr1-4_0295

255. Acetyl-CoA ACP transacylase
   CoA + Acetyl-ACP => Acetyl-CoA + acyl carrier protein  (cytoplasm)
   Genes: PAS_chr1-1_0008 and PAS_chr1-4_0295

256. fatty-acyl-ACP hydrolase
   H+ + acyl carrier protein + Dodecanoate => H2O + Dodecanoyl-ACP  (cytoplasm)
   Genes: PAS_chr1-1_0008 and PAS_chr1-4_0295

257. fatty-acyl-ACP hydrolase
   H2O + Dodecanoyl-ACP => H+ + acyl carrier protein + Dodecanoate  (cytoplasm)
   Genes: PAS_chr1-1_0008 and PAS_chr1-4_0295

258. fatty-acyl-ACP hydrolase
   H+ + acyl carrier protein + tetradecanoate => H2O + Myristoyl-ACP  (cytoplasm)
   Genes: PAS_chr1-1_0008 and PAS_chr1-4_0295

259. fatty-acyl-ACP hydrolase
   H2O + Myristoyl-ACP => H+ + acyl carrier protein + tetradecanoate  (cytoplasm)
   Genes: PAS_chr1-1_0008 and PAS_chr1-4_0295

260. fatty-acyl-ACP hydrolase
   H+ + Hexadecanoate + acyl carrier protein => H2O + Palmitoyl-ACP  (cytoplasm)
   Genes: PAS_chr1-1_0008 and PAS_chr1-4_0295

261. fatty-acyl-ACP hydrolase
   H2O + Palmitoyl-ACP => H+ + Hexadecanoate + acyl carrier protein  (cytoplasm)
   Genes: PAS_chr1-1_0008 and PAS_chr1-4_0295

262. fatty-acyl-ACP hydrolase
   H+ + octadecanoate + acyl carrier protein => H2O + Octadecanoyl-ACP  (cytoplasm)
   Genes: PAS_chr1-1_0008 and PAS_chr1-4_0295

263. fatty-acyl-ACP hydrolase
   H2O + Octadecanoyl-ACP => H+ + octadecanoate + acyl carrier protein  (cytoplasm)
   Genes: PAS_chr1-1_0008 and PAS_chr1-4_0295

264. Malonyl-CoA-ACP transacylase
   Malonyl-CoA + acyl carrier protein => CoA + Malonyl-[acyl-carrier protein]  (cytoplasm)
   Genes: PAS_chr1-1_0008 and PAS_chr1-4_0295

265. Malonyl-CoA-ACP transacylase
   CoA + Malonyl-[acyl-carrier protein] => Malonyl-CoA + acyl carrier protein  (cytoplasm)
   Genes: PAS_chr1-1_0008 and PAS_chr1-4_0295

266. dodecanoyl-CoA:malonyl-CoA C-acyltransferase
   Malonyl-CoA + Dodecanoyl-CoA => CO2 + CoA + 3-Oxotetradecanoyl-CoA  (cytoplasm)
   Genes: PAS_chr3_0602

267. 3-tetradecanoyl-CoA reductase
   H+ + NADPH + 3-Oxotetradecanoyl-CoA => NADP + (S)-3-Hydroxytetradecanoyl-CoA  (cytoplasm)
   Genes: PAS_chr4_0368

268. 3-Hydroxytetradecanoyl-CoA dehydrogenase
   (S)-3-Hydroxytetradecanoyl-CoA => H2O + trans-Tetradec-2-enoyl-CoA  (cytoplasm)
   Genes: PAS_chr3_0222

269. (2E)-tetradecanoyl-CoA reductase
   H+ + NADPH + trans-Tetradec-2-enoyl-CoA => NADP + Tetradecanoyl-CoA  (cytoplasm)
   Genes: PAS_chr4_0780

270. Average fatty acyl-CoA
   0.136 Palmitoyl-CoA + 0.036 Stearoyl-CoA + 0.303 Octadecenoyl-CoA + 0.004 Tetradecanoyl-CoA + 0.004 Hexacosanoyl-CoA + 0.214 (9Z,12Z,15Z)-Octadecatrienoyl-CoA + 0.033 Hexadecenoyl-CoA + 0.271 Octadecynoyl-CoA <=> Average acyl-CoA  (cytoplasm)

271. acyl-CoA:1-acyl-sn-glycero-3-phosphoglycerol O-acyltransferase
   Average acyl-CoA + 1-Acyl-sn-glycero-3-phosphoglycerol <=> CoA + Phosphatidylglycerol, yeast-specific  (cytoplasm)

272. Phosphatidylglycerol cholinephosphohydrolase
   H2O + Phosphatidylglycerol, yeast-specific => H+ + Glycerol 3-phosphate + 1,2-Diacylglycerol, yeast-specific  (cytoplasm)
   Genes: PAS_chr4_0700

273. Diglycerides and triglycerides composition (mmol/mmol)
   0.345 1,2-Diacylglycerol, yeast-specific + 0.655 triglyceride, yeast-specific => Average glyceride  (cytoplasm)

274. Lipid composition (mmol/g)
   0.2051 PHOSPHOLIPID + 0.4766 Sterols + 0.1167 Steryl Ester + 0.7272 Average glyceride + 0.0091 Sphingolipids => Lipids  (cytoplasm)

275. Lipid composition (mmol/g)- Glycerol
   0.2312 Phosphatidylcholine, yeast-specific + 0.0156 Phosphatidate, yeast-specific + 1.0022 Average fatty acid + 0.0619 phosphatidylserine, yeast-specific + 0.0564 phosphatidyl-1D-myo-inositol, yeast-specific + 0.1679 phosphatidylethanolamine, yeast-specific + 0.0199 Cardiolipin, yeast-specific + 0.4771 Sterols + 0.0874 Average glyceride + 0.0349 Sphingolipids => Lipids  (cytoplasm) Closed in the default model.

276. Lipid composition (mmol/g)- Methanol
   0.1909 Phosphatidylcholine, yeast-specific + 0.0043 Phosphatidate, yeast-specific + 1.6317 Average fatty acid + 0.0556 phosphatidylserine, yeast-specific + 0.0507 phosphatidyl-1D-myo-inositol, yeast-specific + 0.1329 phosphatidylethanolamine, yeast-specific + 0.0183 Cardiolipin, yeast-specific + 0.4026 Sterols + 4e-06 Average glyceride + 0.0349 Sphingolipids => Lipids  (cytoplasm) Closed in the default model.

277. Diacylglycerol acyl-hydrolase
   H2O + 1,2-Diacylglycerol, yeast-specific => H+ + Average fatty acid + Monoacylglycerol  (cytoplasm)
   Genes: PAS_chr2-1_0279

278. Average fatty acid
   0.136 Hexadecanoate + 0.036 octadecanoate + 0.004 hexacosanoate + 0.004 tetradecanoate + 0.033 Hexadecenoate + 0.303 octadecenoate + 0.271 octadecadienoate + 0.214 (9Z,12Z,15Z)-Octadecatrienoic acid <=> Average fatty acid  (cytoplasm)

279. Monoacylglycerol hydrolase
   H2O + Monoacylglycerol => H+ + Glycerol + Average fatty acid  (cytoplasm)
   Genes: PAS_chr2-1_0279

280. Glycerol dehydrogenase (NADP-dependent)
   NADP + Glycerol => H+ + NADPH + Dihydroxyacetone  (cytoplasm)
   Genes: PAS_chr1-1_0360

281. Dihydroxyacetone kinase
   ATP + Dihydroxyacetone => H+ + ADP + Dihydroxyacetone phosphate  (cytoplasm)
   Genes: PAS_chr3_0841

282. D-Fructose 1-phosphate D-glyceraldehyde-3-phosphate-lyase
   Dihydroxyacetone phosphate + D-Glyceraldehyde => D-Fructose 1-phosphate  (cytoplasm)
   Genes: PAS_chr1-1_0072

283. D-Fructose 1-phosphate D-glyceraldehyde-3-phosphate-lyase
   D-Fructose 1-phosphate => Dihydroxyacetone phosphate + D-Glyceraldehyde  (cytoplasm)
   Genes: PAS_chr1-1_0072

284. Sedoheptulose 1,7-bisphosphate D-glyceraldehyde-3-phosphate-lyase
   Dihydroxyacetone phosphate + D-Erythrose 4-phosphate => Sedoheptulose 1,7-bisphosphate  (cytoplasm)
   Genes: PAS_chr1-1_0072

285. Sedoheptulose 1,7-bisphosphate D-glyceraldehyde-3-phosphate-lyase
   Sedoheptulose 1,7-bisphosphate => Dihydroxyacetone phosphate + D-Erythrose 4-phosphate  (cytoplasm)
   Genes: PAS_chr1-1_0072

286. alkaline phosphatase
   H2O + Dihydroxyacetone phosphate => Phosphate + Dihydroxyacetone  (cytoplasm)
   Genes: PAS_chr2-2_0034

287. fructose-bisphosphate aldolase
   Dihydroxyacetone phosphate + Glyceraldehyde 3-phosphate => D-Fructose 1,6-bisphosphate  (cytoplasm)
   Genes: PAS_chr1-1_0072

288. fructose-bisphosphate aldolase
   D-Fructose 1,6-bisphosphate => Dihydroxyacetone phosphate + Glyceraldehyde 3-phosphate  (cytoplasm)
   Genes: PAS_chr1-1_0072

289. fructose-bisphosphate aldolase
   Dihydroxyacetone phosphate + Glyceraldehyde 3-phosphate => D-Fructose 1,6-bisphosphate  (cytoplasm)
   Genes: PAS_chr1-1_0319

290. fructose-bisphosphate aldolase
   D-Fructose 1,6-bisphosphate => Dihydroxyacetone phosphate + Glyceraldehyde 3-phosphate  (cytoplasm)
   Genes: PAS_chr1-1_0319

291. glycerol-3-phosphate dehydrogenase (NAD)
   H+ + NADH + Dihydroxyacetone phosphate => NAD+ + Glycerol 3-phosphate  (cytoplasm)
   Genes: PAS_chr2-2_0111

292. 1-acyl-sn-glycero-3-phosphoglycerol O-acyltransferase
   Glycerol 3-phosphate + 1-Acyl-sn-glycerol 3-phosphate => Phosphate + 1-Acyl-sn-glycero-3-phosphoglycerol  (cytoplasm) Closed in the default model.

293. glycerol-3-phosphatase
   H2O + Glycerol 3-phosphate => Phosphate + Glycerol  (cytoplasm)
   Genes: PAS_chr2-1_0016

294. glycerol kinase
   ATP + Glycerol => H+ + ADP + Glycerol 3-phosphate  (cytoplasm)
   Genes: PAS_chr4_0783

295. glycerol 3-phosphate acyltransferase (glycerol 3-phosphate), yeast-specific
   Glycerol 3-phosphate + Average acyl-CoA => CoA + 1-Acyl-sn-glycerol 3-phosphate  (cytoplasm)
   Genes: PAS_chr1-3_0081

296. triacylglycerol acylhydrolase
   H2O + 1-Acyl-sn-glycerol 3-phosphate => H+ + Glycerol 3-phosphate + Average fatty acid  (cytoplasm)
   Genes: PAS_chr2-1_0279

297. glycerol 3-phosphate acyltransferase (glycerol 3-phosphate), yeast-specific
   Glycerol 3-phosphate + Average acyl-CoA => CoA + 1-Acyl-sn-glycerol 3-phosphate  (cytoplasm)
   Genes: PAS_chr3_0073

298. triacylglycerol acylhydrolase
   H2O + 1-Acyl-sn-glycerol 3-phosphate => H+ + Glycerol 3-phosphate + Average fatty acid  (cytoplasm)
   Genes: PAS_chr2-1_0794

299. 1-Acyl-glycerol-3-phosphate acyltransferase, yeast-specific
   Average acyl-CoA + 1-Acyl-sn-glycerol 3-phosphate => CoA + Phosphatidate, yeast-specific  (cytoplasm)
   Genes: PAS_chr1-3_0156

300. phosphatidate kinase, yeast-specific
   ATP + Phosphatidate, yeast-specific => ADP + diacylglycerol pyrophosphate, yeast-specific  (cytoplasm)

301. lipid phosphate phosphatase, yeast-specific
   H2O + diacylglycerol pyrophosphate, yeast-specific => H+ + Phosphate + Phosphatidate, yeast-specific  (cytoplasm)
   Genes: PAS_chr1-1_0498

302. Phospholipid composition (mmol/mmol)
   0.5066 Phosphatidylcholine, yeast-specific + 0.0246 Phosphatidate, yeast-specific + 0.0645 phosphatidylserine, yeast-specific + 0.0617 phosphatidyl-1D-myo-inositol, yeast-specific + 0.3287 phosphatidylethanolamine, yeast-specific + 0.0138 Cardiolipin, yeast-specific => PHOSPHOLIPID  (cytoplasm)

303. triacylglycerol acylhydrolase
   H2O + Phosphatidate, yeast-specific => H+ + 1-Acyl-sn-glycerol 3-phosphate + Average fatty acid  (cytoplasm)
   Genes: PAS_chr2-1_0279

304. 1-Acyl-glycerol-3-phosphate acyltransferase, yeast-specific
   Average acyl-CoA + 1-Acyl-sn-glycerol 3-phosphate => CoA + Phosphatidate, yeast-specific  (cytoplasm)
   Genes: PAS_chr3_0271

305. triacylglycerol acylhydrolase
   H2O + Phosphatidate, yeast-specific => H+ + 1-Acyl-sn-glycerol 3-phosphate + Average fatty acid  (cytoplasm)
   Genes: PAS_chr2-1_0794

306. diacylglycerol pyrophosphate phosphatase, yeast-specific
   H2O + Phosphatidate, yeast-specific => Phosphate + 1,2-Diacylglycerol, yeast-specific  (cytoplasm)
   Genes: PAS_chr1-1_0498

307. Diacylglycerol acyl-hydrolase
   H2O + 1,2-Diacylglycerol, yeast-specific => H+ + Average fatty acid + Monoacylglycerol  (cytoplasm)
   Genes: PAS_chr2-1_0794

308. Monoacylglycerol hydrolase
   H2O + Monoacylglycerol => H+ + Glycerol + Average fatty acid  (cytoplasm)
   Genes: PAS_chr2-1_0794

309. phosphatidylcholine-diacylglycerol acyltransferase
   Phosphatidylcholine, yeast-specific + 1,2-Diacylglycerol, yeast-specific => 1-Acyl-sn-glycerol-3-phosphocholine, yeast-specific + triglyceride, yeast-specific  (cytoplasm)
   Genes: PAS_chr2-1_0878

310. lysophospholipase
   H2O + 1-Acyl-sn-glycerol-3-phosphocholine, yeast-specific => H+ + sn-glycero-3-Phosphocholine + Average fatty acid  (cytoplasm)
   Genes: PAS_chr1-1_0009

311. Glycerophosphodiester phosphodiesterase (Glycerophosphocholine)
   H2O + sn-glycero-3-Phosphocholine => H+ + Glycerol 3-phosphate + Choline  (cytoplasm)
   Genes: PAS_chr2-2_0314

312. Choline kinase
   ATP + Choline => H+ + ADP + Choline phosphate  (cytoplasm)
   Genes: PAS_chr1-4_0390

313. choline phosphate cytididyltransferase
   H+ + CTP + Choline phosphate => Diphosphate + CDP-choline  (cytoplasm)
   Genes: PAS_chr2-2_0401

314. diacylglycerol cholinephosphotransferase, yeast-specific
   1,2-Diacylglycerol, yeast-specific + CDP-choline => H+ + CMP + Phosphatidylcholine, yeast-specific  (cytoplasm)
   Genes: PAS_chr2-2_0357

315. phospholipase A2
   H2O + Phosphatidylcholine, yeast-specific => H+ + Average fatty acid + 1-Acyl-sn-glycerol-3-phosphocholine, yeast-specific  (cytoplasm)
   Genes: PAS_chr4_0153

316. lysophospholipase
   H2O + 1-Acyl-sn-glycerol-3-phosphocholine, yeast-specific => H+ + sn-glycero-3-Phosphocholine + Average fatty acid  (cytoplasm)
   Genes: PAS_chr4_0153

317. Glycerophosphodiester phosphodiesterase (Glycerophosphocholine)
   H2O + sn-glycero-3-Phosphocholine => H+ + Glycerol 3-phosphate + Choline  (cytoplasm)
   Genes: PAS_chr3_0305

318. Lyso-phosphatidylcholine acyltransferase acyltransferase, yeast-specific
   Average acyl-CoA + 1-Acyl-sn-glycerol-3-phosphocholine, yeast-specific => CoA + Phosphatidylcholine, yeast-specific  (cytoplasm)
   Genes: PAS_chr3_0271

319. phospholipase A2
   H2O + Phosphatidylcholine, yeast-specific => H+ + Average fatty acid + 1-Acyl-sn-glycerol-3-phosphocholine, yeast-specific  (cytoplasm)
   Genes: PAS_chr2-1_0466

320. pyruvate carboxylase
   H2O + Phosphatidylcholine, yeast-specific => H+ + Choline phosphate + 1,2-Diacylglycerol, yeast-specific  (cytoplasm)
   Genes: PAS_chr4_0700

321. S-adenosyl-L-methionine:1,2-diacyl-sn-glycerol 3-amino-3-carboxypropyltransferase
   S-Adenosyl-L-methionine + 1,2-Diacylglycerol, yeast-specific => H+ + 5-Methylthioadenosine + Diacylglycerylhomoserine  (cytoplasm)
   Genes: PAS_chr2-2_0286

322. 5'-methylthioadenosine phosphorylase
   Phosphate + 5-Methylthioadenosine => Adenine + 5-Methylthio-5-deoxy-D-ribose 1-phosphate  (cytoplasm)
   Genes: AT250_GQ_6803809

323. 5-methylthioribose-1-phosphate isomerase
   5-Methylthio-5-deoxy-D-ribose 1-phosphate => 5-Methylthio-5-deoxy-D-ribulose 1-phosphate  (cytoplasm)
   Genes: PAS_chr1-4_0545

324. 5-Methylthio-5-deoxy-D-ribulose 1-phosphate dehydratase
   5-Methylthio-5-deoxy-D-ribulose 1-phosphate => H2O + 2,3-diketo-5-methylthio-1-phosphopentane  (cytoplasm)
   Genes: PAS_chr4_0280

325. 5-(methylthio)-2,3-dioxopentyl-phosphate phosphohydrolase (isomerizing)
   H2O + 2,3-diketo-5-methylthio-1-phosphopentane => H+ + Phosphate + 1,2-Dihydroxy-5-(methylthio)pent-1-en-3-one  (cytoplasm)
   Genes: PAS_chr2-2_0446

326. 1,2-dihydroxy-5-(methylthio)pent-1-en-3-one:oxygen oxidoreductase
   Oxygen + 1,2-Dihydroxy-5-(methylthio)pent-1-en-3-one => H+ + Formate + 2-keto-4-methylthiobutyrate  (cytoplasm)
   Genes: PAS_chr2-1_0422

327. 2-keto-4-methylthiobutyrate transamination
   L-Glutamate + 2-keto-4-methylthiobutyrate => 2-Oxoglutarate + L-Methionine  (cytoplasm)
   Genes: PAS_chr1-4_0608

328. 4-Trimethylammoniobutanoate,2-oxoglutarate:oxygen oxidoreductase (3-hydroxylating)
   2-Oxoglutarate + Oxygen + 4-Trimethylammoniobutanoate => CO2 + Succinate + Carnitine  (cytoplasm)
   Genes: PAS_chr1-4_0675

329. carnitine O-acetyltransferase
   Acetyl-CoA + Carnitine => CoA + O-Acetylcarnitine  (cytoplasm)
   Genes: PAS_chr3_0761

330. carnitine O-acetyltransferase
   CoA + O-Acetylcarnitine => Acetyl-CoA + Carnitine  (cytoplasm)
   Genes: PAS_chr3_0761

331. homoserine O-trans-acetylase
   Acetyl-CoA + L-Homoserine => CoA + O-Acetyl-L-homoserine  (cytoplasm)
   Genes: PAS_chr4_0865

332. O-acetylhomoserine (thiol)-lyase
   O-Acetyl-L-homoserine + Methanethiol => H+ + L-Methionine + Acetate  (cytoplasm)
   Genes: PAS_chr4_0330

333. methionine adenosyltransferase
   H2O + ATP + L-Methionine => Diphosphate + Phosphate + S-Adenosyl-L-methionine  (cytoplasm)
   Genes: PAS_chr3_0876

334. Ceramide C9 methylase (C16OH:2)
   S-Adenosyl-L-methionine + Ceramide-2' (Sphinganine:n-C16:2OH) => H+ + S-Adenosyl-L-homocysteine + Ceramide-2' (Sphinganine:n-C16OH:2:9-CH3)  (cytoplasm)
   Genes: PAS_chr4_0465

335. S-Adenosyl-L-methionine:tRNA guanine N2-methyltransferase
   S-Adenosyl-L-homocysteine + tRNA containing N2-methylguanine => S-Adenosyl-L-methionine + tRNA guanine  (cytoplasm)
   Genes: PAS_chr2-1_0090

336. Ceramide C9 methylase (C18OH:2)
   S-Adenosyl-L-methionine + Ceramide-2' (Sphinganine:n-C18:2OH) => H+ + S-Adenosyl-L-homocysteine + Ceramide-2' (Sphinganine:n-C18OH:2:9-CH3)  (cytoplasm)
   Genes: PAS_chr4_0465

337. adenosylhomocysteinase
   H2O + S-Adenosyl-L-homocysteine => Adenosine + L-Homocysteine  (cytoplasm)
   Genes: PAS_chr3_0890

338. adenosine kinase
   ATP + Adenosine => H+ + ADP + AMP  (cytoplasm)
   Genes: PAS_chr2-2_0162

339. purine-nucleoside phosphorylase (Adenosine)
   Phosphate + Adenosine => Adenine + alpha-D-Ribose 1-phosphate  (cytoplasm)
   Genes: PAS_chr1-1_0132

340. adenine phosphoribosyltransferase
   Adenine + 5-Phospho-alpha-D-ribose 1-diphosphate => Diphosphate + AMP  (cytoplasm)
   Genes: PAS_chr3_1138

341. purine-nucleoside phosphorylase (Adenosine)
   Adenine + alpha-D-Ribose 1-phosphate => Phosphate + Adenosine  (cytoplasm)
   Genes: PAS_chr1-1_0132

342. purine-nucleoside phosphorylase (Deoxyadenosine)
   Adenine + 2-Deoxy-D-ribose 1-phosphate => Phosphate + Deoxyadenosine  (cytoplasm)
   Genes: PAS_chr1-1_0132

343. purine-nucleoside phosphorylase (Deoxyadenosine)
   Phosphate + Deoxyadenosine => Adenine + 2-Deoxy-D-ribose 1-phosphate  (cytoplasm)
   Genes: PAS_chr1-1_0132

344. thymidine phosphorylase
   2-Deoxy-D-ribose 1-phosphate + Thymine => Phosphate + Thymidine  (cytoplasm)
   Genes: PAS_chr1-1_0132

345. thymidine phosphorylase
   Phosphate + Thymidine => 2-Deoxy-D-ribose 1-phosphate + Thymine  (cytoplasm)
   Genes: PAS_chr1-1_0132

346. deoxyuridine phosphorylase
   Uracil + 2-Deoxy-D-ribose 1-phosphate => Phosphate + Deoxyuridine  (cytoplasm)
   Genes: PAS_chr1-1_0132

347. deoxyuridine phosphorylase
   Phosphate + Deoxyuridine => Uracil + 2-Deoxy-D-ribose 1-phosphate  (cytoplasm)
   Genes: PAS_chr1-1_0132

348. purine-nucleoside phosphorylase (Deoxyguanosine)
   Guanine + 2-Deoxy-D-ribose 1-phosphate => Phosphate + Deoxyguanosine  (cytoplasm)
   Genes: PAS_chr1-1_0132

349. purine-nucleoside phosphorylase (Deoxyguanosine)
   Phosphate + Deoxyguanosine => Guanine + 2-Deoxy-D-ribose 1-phosphate  (cytoplasm)
   Genes: PAS_chr1-1_0132

350. purine-nucleoside phosphorylase (Deoxyinosine)
   Hypoxanthine + 2-Deoxy-D-ribose 1-phosphate => Phosphate + Deoxyinosine  (cytoplasm)
   Genes: PAS_chr1-1_0132

351. purine-nucleoside phosphorylase (Deoxyinosine)
   Phosphate + Deoxyinosine => Hypoxanthine + 2-Deoxy-D-ribose 1-phosphate  (cytoplasm)
   Genes: PAS_chr1-1_0132

352. hypoxanthine dehydrogenase
   H2O + NAD+ + Hypoxanthine => H+ + NADH + Xanthine  (cytoplasm)
   Genes: PAS_chr2-2_0112

353. purine-nucleoside phosphorylase (Xanthosine)
   alpha-D-Ribose 1-phosphate + Xanthine => Phosphate + Xanthosine  (cytoplasm)
   Genes: PAS_chr1-1_0132

354. purine-nucleoside phosphorylase (Xanthosine)
   Phosphate + Xanthosine => alpha-D-Ribose 1-phosphate + Xanthine  (cytoplasm)
   Genes: PAS_chr1-1_0132

355. nucleotide phosphatase
   H+ + alpha-D-Ribose 1-phosphate + Nicotinate => Phosphate + Nicotinate D-ribonucleoside  (cytoplasm)
   Genes: PAS_chr1-1_0132

356. NICRNS
   ATP + Nicotinate D-ribonucleoside => H+ + ADP + Nicotinate D-ribonucleotide  (cytoplasm)
   Genes: PAS_chr4_0912

357. nicotinate-nucleotide adenylyltransferase
   H+ + ATP + Nicotinate D-ribonucleotide => Diphosphate + Deamino-NAD+  (cytoplasm)
   Genes: PAS_chr1-4_0181

358. NAD synthase (nh3)
   Ammonium + ATP + Deamino-NAD+ => Diphosphate + H+ + NAD+ + AMP  (cytoplasm)
   Genes: PAS_chr4_0233

359. nucleotide phosphatase
   Phosphate + Nicotinate D-ribonucleoside => H+ + alpha-D-Ribose 1-phosphate + Nicotinate  (cytoplasm)
   Genes: PAS_chr1-1_0132

360. NAPRTase
   H+ + 5-Phospho-alpha-D-ribose 1-diphosphate + Nicotinate => Diphosphate + Nicotinate D-ribonucleotide  (cytoplasm)
   Genes: PAS_chr2-1_0221

361. nicotinamidase, reversible
   Ammonium + Nicotinate => H2O + Nicotinamide  (cytoplasm)
   Genes: PAS_chr3_0361

362. Nicotinamide N-methyltransferase
   Nicotinamide + S-Adenosyl-L-methionine => S-Adenosyl-L-homocysteine + 1-Methylnicotinamide  (cytoplasm)
   Genes: PAS_chr3_1002

363. nicotinamidase, reversible
   H2O + Nicotinamide => Ammonium + Nicotinate  (cytoplasm)
   Genes: PAS_chr3_0361

364. phosphopentomutase
   alpha-D-Ribose 1-phosphate => alpha-D-Ribose 5-phosphate  (cytoplasm)
   Genes: PAS_chr1-4_0264

365. yUMP synthetase
   alpha-D-Ribose 5-phosphate + Uracil => H2O + Pseudouridine 5'-phosphate  (cytoplasm)
   Genes: PAS_chr1-4_0212

366. yUMP synthetase
   H2O + Pseudouridine 5'-phosphate => alpha-D-Ribose 5-phosphate + Uracil  (cytoplasm)
   Genes: PAS_chr1-4_0212

367. yUMP synthetase
   alpha-D-Ribose 5-phosphate + Uracil => H2O + Pseudouridine 5'-phosphate  (cytoplasm)
   Genes: PAS_chr1-3_0271

368. yUMP synthetase
   H2O + Pseudouridine 5'-phosphate => alpha-D-Ribose 5-phosphate + Uracil  (cytoplasm)
   Genes: PAS_chr1-3_0271

369. yUMP synthetase
   alpha-D-Ribose 5-phosphate + Uracil => H2O + Pseudouridine 5'-phosphate  (cytoplasm)
   Genes: PAS_chr2-1_0067

370. yUMP synthetase
   H2O + Pseudouridine 5'-phosphate => alpha-D-Ribose 5-phosphate + Uracil  (cytoplasm)
   Genes: PAS_chr2-1_0067

371. thiazole phosphate synthesis (ribose 5-phosphate), yeast-specifc
   H+ + alpha-D-Ribose 5-phosphate + Glycine + L-Cysteine + O-Acetyl-L-homoserine => 3 H2O + CO2 + Ammonium + Pyruvate + Acetate + 4-Aminobutanoate + 4-Methyl-5-(2-phosphoethyl)-thiazole  (cytoplasm)
   Genes: PAS_chr3_0648

372. pyruvate decarboxylase (acetoin-forming)
   H+ + Pyruvate + Acetaldehyde => CO2 + (R)-Acetoin  (cytoplasm)
   Genes: PAS_chr3_0188

373. (R,R)-butanediol dehydrogenase
   H+ + NADH + (R)-Acetoin => NAD+ + BDOH  (cytoplasm)
   Genes: PAS_chr1-1_0490

374. (R,R)-butanediol dehydrogenase
   NAD+ + BDOH => H+ + NADH + (R)-Acetoin  (cytoplasm)
   Genes: PAS_chr1-1_0490

375. Valine-pyruvate aminotransferase
   Pyruvate + L-Valine => L-Alanine + 3-Methyl-2-oxobutanoate  (cytoplasm)
   Genes: PAS_chr1-4_0579

376. 3-Methyl-2-oxobutanoate decarboxylase
   H+ + 3-Methyl-2-oxobutanoate => CO2 + 2-methylpropanal  (cytoplasm)
   Genes: PAS_chr3_0188

377. aldehyde dehydrogenase (isobutyl alcohol, NAD)
   H+ + NADH + 2-methylpropanal => NAD+ + Isobutyl alcohol  (cytoplasm)
   Genes: PAS_chr2-1_0472

378. aldehyde dehydrogenase (isobutyl alcohol, NAD)
   H+ + NADH + 2-methylpropanal => NAD+ + Isobutyl alcohol  (cytoplasm)
   Genes: PAS_chr3_1028

379. aldehyde dehydrogenase (isobutyl alcohol, NADP)
   H+ + NADPH + 2-methylpropanal => NADP + Isobutyl alcohol  (cytoplasm)
   Genes: PAS_chr4_0576

380. Valine-pyruvate aminotransferase
   L-Alanine + 3-Methyl-2-oxobutanoate => Pyruvate + L-Valine  (cytoplasm)
   Genes: PAS_chr1-4_0579

381. pyruvate carboxylase
   ATP + Pyruvate + Bicarbonate => H+ + Phosphate + ADP + Oxaloacetate  (cytoplasm)
   Genes: PAS_chr2-2_0024

382. phosphoenolpyruvate carboxykinase
   ATP + Oxaloacetate => CO2 + ADP + Phosphoenolpyruvate  (cytoplasm)
   Genes: PAS_FragB_0061

383. 3-deoxy-D-arabino-heptulosonate 7-phosphate synthetase
   H2O + Phosphoenolpyruvate + D-Erythrose 4-phosphate => Phosphate + 2-Dehydro-3-deoxy-D-arabino-heptonate 7-phosphate  (cytoplasm)
   Genes: PAS_chr1-4_0218

384. 3-dehydroquinate synthase
   2-Dehydro-3-deoxy-D-arabino-heptonate 7-phosphate => Phosphate + 3-Dehydroquinate  (cytoplasm)
   Genes: PAS_chr3_0506

385. 3-dehydroquinate dehydratase, irreversible
   3-Dehydroquinate => H2O + 3-Dehydroshikimate  (cytoplasm)
   Genes: PAS_chr3_0506

386. shikimate dehydrogenase
   H+ + NADPH + 3-Dehydroshikimate => NADP + Shikimate  (cytoplasm)
   Genes: PAS_chr3_0506

387. shikimate kinase
   ATP + Shikimate => H+ + ADP + Shikimate 5-phosphate  (cytoplasm)
   Genes: PAS_chr3_0506

388. 3-phosphoshikimate 1-carboxyvinyltransferase, irreversible
   Phosphoenolpyruvate + Shikimate 5-phosphate => Phosphate + 5-O-(1-Carboxyvinyl)-3-phosphoshikimate  (cytoplasm)
   Genes: PAS_chr3_0506

389. chorismate synthase
   5-O-(1-Carboxyvinyl)-3-phosphoshikimate => Phosphate + chorismate  (cytoplasm)
   Genes: PAS_chr2-1_0637

390. 4-amino-4-deoxychorismate synthase
   L-Glutamine + chorismate => L-Glutamate + 4-amino-4-deoxychorismate  (cytoplasm)
   Genes: PAS_chr2-2_0075

391. 4-aminobenzoate synthase
   4-amino-4-deoxychorismate => H+ + Pyruvate + 4-Aminobenzoate  (cytoplasm)
   Genes: PAS_chr4_0940

392. dihydropteroate synthase
   2-Amino-4-hydroxy-6-hydroxymethyl-7,8-dihydropteridine + 4-Aminobenzoate => H2O + Dihydropteroate  (cytoplasm)
   Genes: PAS_chr2-2_0302

393. dihydropteroate synthase
   4-Aminobenzoate + 2-Amino-4-hydroxy-6-hydroxymethyl-7,8-dihydropteridine diphosphate => Diphosphate + Dihydropteroate  (cytoplasm)
   Genes: PAS_chr2-2_0302

394. pyruvate decarboxylase
   H+ + Pyruvate => CO2 + Acetaldehyde  (cytoplasm)
   Genes: PAS_chr3_0188

395. aldehyde dehydrogenase (acetaldehyde, NADP)
   H2O + NADP + Acetaldehyde => 2 H+ + NADPH + Acetate  (cytoplasm)
   Genes: PAS_chr2-1_0506

396. aldehyde dehydrogenase (acetaldehyde, NADP)
   H2O + NADP + Acetaldehyde => 2 H+ + NADPH + Acetate  (cytoplasm)
   Genes: PAS_chr3_0987

397. aldehyde dehydrogenase (acetaldehyde, NADP)
   H2O + NADP + Acetaldehyde => 2 H+ + NADPH + Acetate  (cytoplasm)
   Genes: PAS_chr4_0043

398. aldehyde dehydrogenase (acetaldehyde, NADP)
   H2O + NADP + Acetaldehyde => 2 H+ + NADPH + Acetate  (cytoplasm)
   Genes: PAS_chr4_0470

399. Acetaldehyde condensation
   2 Acetaldehyde => (R)-Acetoin  (cytoplasm)
   Genes: PAS_chr3_0188

400. aldehyde dehydrogenase (acetaldehyde, NAD)
   H2O + NAD+ + Acetaldehyde => 2 H+ + NADH + Acetate  (cytoplasm)
   Genes: PAS_chr2-1_0453

401. alcohol dehydrogenase (ethanol)
   H+ + NADH + Acetaldehyde => NAD+ + Ethanol  (cytoplasm)
   Genes: PAS_chr3_0006

402. alcohol dehydrogenase (ethanol)
   NAD+ + Ethanol => H+ + NADH + Acetaldehyde  (cytoplasm)
   Genes: PAS_chr3_0006

403. alcohol dehydrogenase (ethanol)
   H+ + NADH + Acetaldehyde => NAD+ + Ethanol  (cytoplasm)
   Genes: PAS_chr1-1_0357

404. alcohol dehydrogenase (ethanol)
   NAD+ + Ethanol => H+ + NADH + Acetaldehyde  (cytoplasm)
   Genes: PAS_chr1-1_0357

405. alcohol dehydrogenase (ethanol)
   H+ + NADH + Acetaldehyde => NAD+ + Ethanol  (cytoplasm)
   Genes: PAS_chr4_0576

406. alcohol dehydrogenase (ethanol)
   NAD+ + Ethanol => H+ + NADH + Acetaldehyde  (cytoplasm)
   Genes: PAS_chr4_0576

407. pyruvate decarboxylase
   H+ + Pyruvate => CO2 + Acetaldehyde  (cytoplasm)
   Genes: PAS_chr1-1_0394

408. isoleucine transaminase
   L-Glutamate + (S)-3-Methyl-2-oxopentanoate => 2-Oxoglutarate + L-Isoleucine  (cytoplasm)
   Genes: PAS_chr4_0248

409. glutamate synthase (NADPH)
   H+ + 2-Oxoglutarate + L-Glutamine + NADPH => 2 L-Glutamate + NADP  (cytoplasm)
   Genes: PAS_chr3_1024

410. leucine transaminase
   L-Glutamate + 4-Methyl-2-oxopentanoate => 2-Oxoglutarate + L-Leucine  (cytoplasm)
   Genes: PAS_chr4_0248

411. L-Kynurenine:2-oxoglutarate aminotransferase
   2-Oxoglutarate + L-Kynurenine => L-Glutamate + 4-(2-Aminophenyl)-2,4-dioxobutanoate  (cytoplasm)
   Genes: PAS_chr3_1132

412. phenylalanine transaminase
   L-Glutamate + Phenylpyruvate => 2-Oxoglutarate + L-Phenylalanine  (cytoplasm)
   Genes: PAS_chr1-4_0608

413. flavanone,2-oxoglutarate:oxygen oxidoreductase (3-hydroxylating)
   2-Oxoglutarate + Oxygen + 4',5,7-trihydroxyflavan-4-one => CO2 + Succinate + Dihydrokaempferol  (cytoplasm)
   Genes: PAS_chr3_0366

414. cis-3,4-leucopelargonidin:NADP+ 4-oxidoreductase
   H+ + NADPH + Dihydrokaempferol => NADP + cis-3,4-Leucopelargonidin  (cytoplasm)
   Genes: PAS_chr3_0014

415. cis-3,4-leucopelargonidin:NADP+ 4-oxidoreductase
   H+ + NADPH + Dihydrokaempferol => NADP + cis-3,4-Leucopelargonidin  (cytoplasm)
   Genes: PAS_chr3_0446

416. cis-3,4-leucopelargonidin:NADP+ 4-oxidoreductase
   H+ + NADPH + Dihydrokaempferol => NADP + cis-3,4-Leucopelargonidin  (cytoplasm)
   Genes: PAS_chr3_0447

417. cis-3,4-leucopelargonidin:NADP+ 4-oxidoreductase
   H+ + NADPH + Dihydrokaempferol => NADP + cis-3,4-Leucopelargonidin  (cytoplasm)
   Genes: PAS_chr3_0448

418. cis-3,4-leucopelargonidin:NADP+ 4-oxidoreductase
   H+ + NADPH + Dihydrokaempferol => NADP + cis-3,4-Leucopelargonidin  (cytoplasm)
   Genes: PAS_chr3_0449

419. cis-3,4-leucopelargonidin:NADP+ 4-oxidoreductase
   H+ + NADPH + Dihydrokaempferol => NADP + cis-3,4-Leucopelargonidin  (cytoplasm)
   Genes: PAS_chr4_0336

420. 2-aminoadipate transaminase
   2-Oxoglutarate + L-2-Aminoadipate => L-Glutamate + 2-Oxoadipate  (cytoplasm)
   Genes: PAS_chr1-4_0608

421. 2-oxoadipate dehydrogenase complex
   NAD+ + CoA + 2-Oxoadipate => CO2 + NADH + Glutaryl-CoA  (cytoplasm)
   Genes: PAS_chr2-1_0089

422. 2-oxoadipate dehydrogenase complex
   NAD+ + CoA + 2-Oxoadipate => CO2 + NADH + Glutaryl-CoA  (cytoplasm)
   Genes: PAS_chr1-3_0094

423. phenylalanine transaminase
   L-Glutamate + Phenylpyruvate => 2-Oxoglutarate + L-Phenylalanine  (cytoplasm)
   Genes: PAS_chr4_0147

424. L-alanine transaminase
   2-Oxoglutarate + L-Alanine => L-Glutamate + Pyruvate  (cytoplasm)
   Genes: PAS_chr3_0482

425. phosphoserine transaminase
   L-Glutamate + 3-Phosphohydroxypyruvate => 2-Oxoglutarate + O-Phospho-L-serine  (cytoplasm)
   Genes: PAS_chr3_0566

426. aspartate transaminase
   2-Oxoglutarate + L-Aspartate => L-Glutamate + Oxaloacetate  (cytoplasm)
   Genes: PAS_chr4_0974

427. Tetrahydrofolate:L-glutamate gamma-ligase (ADP-forming)
   L-Glutamate + ATP + Tetrahydrofolate => H+ + Phosphate + ADP + Tetrahydrofolyl-[Glu](2)  (cytoplasm)
   Genes: PAS_chr1-4_0009

428. Tetrahydrofolate:L-glutamate gamma-ligase (ADP-forming)
   H+ + Phosphate + ADP + Tetrahydrofolyl-[Glu](2) => L-Glutamate + ATP + Tetrahydrofolate  (cytoplasm)
   Genes: PAS_chr1-4_0009

429. Tetrahydrofolate:L-glutamate gamma-ligase (ADP-forming)
   L-Glutamate + ATP + Tetrahydrofolate => H+ + Phosphate + ADP + Tetrahydrofolyl-[Glu](2)  (cytoplasm)
   Genes: PAS_chr4_0196

430. Tetrahydrofolate:L-glutamate gamma-ligase (ADP-forming)
   H+ + Phosphate + ADP + Tetrahydrofolyl-[Glu](2) => L-Glutamate + ATP + Tetrahydrofolate  (cytoplasm)
   Genes: PAS_chr4_0196

431. tyrosine transaminase, irreversible
   L-Glutamate + 3-(4-Hydroxyphenyl)pyruvate => 2-Oxoglutarate + L-Tyrosine  (cytoplasm)
   Genes: PAS_chr4_0147

432. L-erythro-4-Hydroxyglutamate:2-oxoglutarate aminotransferase
   2-Oxoglutarate + L-erythro-4-Hydroxyglutamate => L-Glutamate + 4-Hydroxy-2-oxoglutarate  (cytoplasm)
   Genes: PAS_chr4_0645

433. tyrosine transaminase, irreversible
   L-Glutamate + 3-(4-Hydroxyphenyl)pyruvate => 2-Oxoglutarate + L-Tyrosine  (cytoplasm)
   Genes: PAS_chr4_0974

434. L-erythro-4-Hydroxyglutamate:2-oxoglutarate aminotransferase
   2-Oxoglutarate + L-erythro-4-Hydroxyglutamate => L-Glutamate + 4-Hydroxy-2-oxoglutarate  (cytoplasm)
   Genes: PAS_chr4_0974

435. 2-keto-4-methylthiobutyrate transamination
   L-Glutamate + 2-keto-4-methylthiobutyrate => 2-Oxoglutarate + L-Methionine  (cytoplasm)
   Genes: PAS_chr4_0147

436. glutamate dehydrogenase (NADP)
   H+ + Ammonium + 2-Oxoglutarate + NADPH => H2O + L-Glutamate + NADP  (cytoplasm)
   Genes: PAS_chr1-1_0107

437. valine transaminase
   L-Glutamate + 3-Methyl-2-oxobutanoate => 2-Oxoglutarate + L-Valine  (cytoplasm)
   Genes: PAS_chr4_0248

438. glutamate synthase (NADH2)
   H+ + 2-Oxoglutarate + L-Glutamine + NADH => 2 L-Glutamate + NAD+  (cytoplasm)
   Genes: PAS_chr3_1024

439. translate_dummyER
   80.3 L-Glutamine + 80.3 L-Glutamate + 6.8 L-Methionine + 56 L-Serine + 93.2 L-Alanine + 38.9 L-Aspartate + 61.8 Glycine + 38.9 L-Asparagine + 60.9 L-Arginine + 11.4 Ornithine + 12.4 L-Tryptophan + 27.5 L-Phenylalanine + 56.3 L-Lysine + 18.9 L-Tyrosine + 51.5 L-Threonine + 1.3 L-Cysteine + 61.6 L-Leucine + 16.2 L-Histidine + 50.7 L-Valine + 33.1 L-Proline + 38.7 L-Isoleucine => dummyER_peptide  (cytoplasm)

440. dummyER_Post_translation_PSTA_sec_RAC_complex
   dummyER_peptide => dummyER_translocate_1  (cytoplasm)

441. dummyER_Post_translation_PSTA_sec_Ssa1_Ydj1_Snl1_complex
   H2O + ATP + dummyER_translocate_1 => H+ + Phosphate + ADP + dummyER_translocate_2  (cytoplasm)

442. dummyER_Post_translation_PSTA_sec_SEC61SEC63C_complex
   dummyER_translocate_2 => dummyER_translocate_3  (cytoplasm)

443. translate_dummy
   80.3 L-Glutamine + 80.3 L-Glutamate + 6.8 L-Methionine + 56 L-Serine + 93.2 L-Alanine + 38.9 L-Aspartate + 61.8 Glycine + 38.9 L-Asparagine + 60.9 L-Arginine + 11.4 Ornithine + 12.4 L-Tryptophan + 27.5 L-Phenylalanine + 56.3 L-Lysine + 18.9 L-Tyrosine + 51.5 L-Threonine + 1.3 L-Cysteine + 61.6 L-Leucine + 16.2 L-Histidine + 50.7 L-Valine + 33.1 L-Proline + 38.7 L-Isoleucine => dummy  (cytoplasm)

444. isoleucine transaminase
   2-Oxoglutarate + L-Isoleucine => L-Glutamate + (S)-3-Methyl-2-oxopentanoate  (cytoplasm)
   Genes: PAS_chr4_0248

445. 3-Methyl-2-oxopentanoate decarboxylase
   H+ + (S)-3-Methyl-2-oxopentanoate => CO2 + 2-Methylbutanal  (cytoplasm)
   Genes: PAS_chr1-1_0360

446. aldehyde dehydrogenase (2-methylbutanol, NAD)
   H+ + NADH + 2-Methylbutanal => NAD+ + 2-methyl-1-butanol  (cytoplasm)
   Genes: PAS_chr2-1_0472

447. aldehyde dehydrogenase (2-methylbutanol, NAD)
   H+ + NADH + 2-Methylbutanal => NAD+ + 2-methyl-1-butanol  (cytoplasm)
   Genes: PAS_chr3_1028

448. aldehyde dehydrogenase (2-methylbutanol, NADP)
   H+ + NADPH + 2-Methylbutanal => NADP + 2-methyl-1-butanol  (cytoplasm)
   Genes: PAS_chr1-1_0360

449. aldehyde dehydrogenase (2-methylbutanol, NADP)
   H+ + NADPH + 2-Methylbutanal => NADP + 2-methyl-1-butanol  (cytoplasm)
   Genes: PAS_chr4_0576

450. leucine transaminase
   2-Oxoglutarate + L-Leucine => L-Glutamate + 4-Methyl-2-oxopentanoate  (cytoplasm)
   Genes: PAS_chr4_0248

451. 4-Methyl-2-oxopentanoate decarboxylase
   H+ + 4-Methyl-2-oxopentanoate => CO2 + 3-Methylbutanal  (cytoplasm)
   Genes: PAS_chr3_0188

452. aldehyde dehydrogenase (isoamyl alcohol, NAD)
   H+ + NADH + 3-Methylbutanal => NAD+ + Isoamyl alcohol  (cytoplasm)
   Genes: PAS_chr2-1_0472

453. aldehyde dehydrogenase (isoamyl alcohol, NAD)
   H+ + NADH + 3-Methylbutanal => NAD+ + Isoamyl alcohol  (cytoplasm)
   Genes: PAS_chr3_1028

454. aldehyde dehydrogenase (isoamyl alcohol, NADP)
   H+ + NADPH + 3-Methylbutanal => NADP + Isoamyl alcohol  (cytoplasm)
   Genes: PAS_chr4_0576

455. 4-Methyl-2-oxopentanoate decarboxylase
   H+ + 4-Methyl-2-oxopentanoate => CO2 + 3-Methylbutanal  (cytoplasm)
   Genes: PAS_chr3_0095

456. ornithine transaminase
   2-Oxoglutarate + Ornithine => L-Glutamate + L-Glutamate 5-semialdehyde  (cytoplasm)
   Genes: PAS_chr3_0410

457. phenylalanine transaminase
   2-Oxoglutarate + L-Phenylalanine => L-Glutamate + Phenylpyruvate  (cytoplasm)
   Genes: PAS_chr4_0147